Cardiolipin Biosynthesis CL(i-16:0/17:0/19:0/22:0) (PW239603)

Organism: Homo sapiens
Category: Metabolic

Reactions among these elements:
1. Dihydroxyacetone phosphate + NADH => Glycerol 3-phosphate + NAD; catalyst: Glycerol-3-phosphate dehydrogenase [NAD(+)], cytoplasmic (GPD1)

Proteins:
Glycerol-3-phosphate dehydrogenase [NAD(+)], cytoplasmic (GPD1, P21695); 1-Acyl-sn-glycerol-3-phosphate acyltransferase epsilon (AGPAT5, Q9NUQ2); Phosphatidate cytidylyltransferase 2 (CDS2, O95674); CDP-diacylglycerol--glycerol-3-phosphate 3-phosphatidyltransferase, mitochondrial (PGS1, Q32NB8); Phosphatidylglycerophosphatase and protein-tyrosine phosphatase 1 (PTPMT1, Q8WUK0); Cardiolipin synthase (CRLS1, Q9UJA2); Glycerol-3-phosphate acyltransferase

Genes in the diagram:
GPAM

Metabolites:
Coenzyme A; Cytidine monophosphate; Cytidine triphosphate; Dihydroxyacetone phosphate; Glycerol 3-phosphate; Heptadecanoyl-CoA; Hydrogen Ion; Isohexadecanoyl-CoA; NAD; NADH; PG(16:0/16:0); Phosphate; Pyrophosphate; Water

Description:
Cardiolipin (CL) is an important component of the inner mitochondrial membrane where it constitutes about 20% of the total lipid composition. It is essential for the optimal function of numerous enzymes that are involved in mitochondrial energy metabolism (Wikipedia). Cardiolipin biosynthesis occurs mainly in the mitochondria, but there also exists an alternative synthesis route for CDP-diacylglycerol that takes place in the endoplasmic reticulum. This second route may supplement this pathway. All membrane-localized enzymes are coloured dark green in the image. First, dihydroxyacetone phosphate (or glycerone phosphate) from glycolysis is used by the cytosolic enzyme glycerol-3-phosphate dehydrogenase [NAD(+)] to synthesize sn-glycerol 3-phosphate. Second, the mitochondrial outer membrane enzyme glycerol-3-phosphate acyltransferase esterifies an acyl-group to the sn-1 position of sn-glycerol 3-phosphate to form 1-acyl-sn-glycerol 3-phosphate (lysophosphatidic acid or LPA). Third, the enzyme 1-acyl-sn-glycerol-3-phosphate acyltransferase converts LPA into phosphatidic acid (PA or 1,2-diacyl-sn-glycerol 3-phosphate) by esterifying an acyl-group to the sn-2 position of the glycerol backbone. PA is then transferred to the inner mitochondrial membrane to continue cardiolipin synthesis. Fourth, magnesium-dependent phosphatidate cytidylyltransferase catalyzes the conversion of PA into CDP-diacylglycerol. Fifth, CDP-diacylglycerol--glycerol-3-phosphate 3-phosphatidyltransferase synthesizes phosphatidylglycerophosphate (PGP). Sixth, phosphatidylglycerophosphatase and protein-tyrosine phosphatase dephosphorylates PGP to form phosphatidylglycerol (PG). Last, cardiolipin synthase catalyzes the synthesis of cardiolipin by transferring a phosphatidyl group from a second CDP-diacylglycerol to PG. It requires a divalent metal cation cofactor.

References:
PMID 16678169, PMID 21173190, PMID 22409430, PMID 18238778